Tryptophan metabolism - Mycobacterium tuberculosis BT1
KEGG pathway mtut00380
Organism: Mycobacterium tuberculosis BT1 (Prokaryotes > Bacteria > Actinomycetota > Mycobacterium)
Genes are placed on KEGG's reference pathway by orthology. The organism may not use every step.
Class: Metabolism > Amino acid metabolism

Reactions
* 3-Hydroxyanthranilate => Cinnavalininate. 2 3-Hydroxyanthranilate + 4 Oxygen <=> Cinnavalininate + 2 Superoxide + 2 Hydrogen peroxide + 2 H+ (R02670, EC 1.11.1.21). Catalysed by catalase-peroxidase: katG (HKBT1_2000).
* Indole-3-acetaldehyde => Indole-3-acetate. Indole-3-acetaldehyde + NAD+ + H2O <=> Indole-3-acetate + NADH + H+ (R02678, EC 1.2.1.3). Catalysed by aldehyde dehydrogenase (NAD+): HKBT1_0158, HKBT1_0239, aldA (HKBT1_0807).
* (Indol-3-yl)acetamide => Indole-3-acetate. (Indol-3-yl)acetamide + H2O <=> Indole-3-acetate + Ammonia (R03096, EC 3.5.1.4). Catalysed by amidase: amiB2 (HKBT1_1342), amiA2 (HKBT1_2493), amiC (HKBT1_3033), HKBT1_3339, amiD (HKBT1_3564).
* 3-Hydroxykynurenamine => 4,8-Dihydroxyquinoline. 3-Hydroxykynurenamine + Oxygen <=> 4,8-Dihydroxyquinoline + Ammonia + Hydrogen peroxide (R04907, EC 1.4.3.4). Catalysed by monoamine oxidase: aofH (HKBT1_3334).
* 2-Oxoadipate => Glutaryl-CoA. 2-Oxoadipate + CoA + NAD+ <=> Glutaryl-CoA + CO2 + NADH + H+ (R01933, EC 1.2.1.-). Catalysed by dihydrolipoyl dehydrogenase: lpd (HKBT1_0480).
* Glutaryl-CoA => Crotonoyl-CoA. Glutaryl-CoA + Electron-transferring flavoprotein <=> Crotonoyl-CoA + Reduced electron-transferring flavoprotein + CO2 (R02488, EC 1.3.8.6). Catalysed by glutaryl-CoA dehydrogenase: fadE7 (HKBT1_0415).
* Crotonoyl-CoA => (S)-3-Hydroxybutanoyl-CoA. (S)-3-Hydroxybutanoyl-CoA <=> Crotonoyl-CoA + H2O (R03026, EC 4.2.1.17). Catalysed by enoyl-CoA hydratase: echA8 (HKBT1_1131), echA12 (HKBT1_1568), echA14 (HKBT1_2624), echA17 (HKBT1_3194); 3-hydroxyacyl-CoA dehydrogenase / enoyl-CoA hydratase / 3-hydroxybutyryl-CoA epimerase: fadB (HKBT1_0903).
* (S)-3-Hydroxybutanoyl-CoA => Acetoacetyl-CoA. (S)-3-Hydroxybutanoyl-CoA + NAD+ <=> Acetoacetyl-CoA + NADH + H+ (R01975, EC 1.1.1.35). Catalysed by 3-hydroxyacyl-CoA dehydrogenase / enoyl-CoA hydratase / 3-hydroxybutyryl-CoA epimerase: fadB.
* Acetoacetyl-CoA => Acetyl-CoA. 2 Acetyl-CoA <=> CoA + Acetoacetyl-CoA (R00238, EC 2.3.1.9). Catalysed by acetyl-CoA C-acetyltransferase: fadA2 (HKBT1_0260), fadA (HKBT1_0902), HKBT1_0962, fadA3 (HKBT1_1135), fadA4 (HKBT1_1407), HKBT1_1956, ltp3 (HKBT1_3724).
* 5-Hydroxykynurenamine => 4,6-Dihydroxyquinoline. 5-Hydroxykynurenamine + H2O + Oxygen <=> 4,6-Dihydroxyquinoline + Ammonia + Hydrogen peroxide + H2O (R04908, EC 1.4.3.4). Catalysed by monoamine oxidase: aofH.
* Serotonin => 5-Hydroxyindoleacetaldehyde. Serotonin + H2O + Oxygen <=> 5-Hydroxyindoleacetaldehyde + Ammonia + Hydrogen peroxide (R02908, EC 1.4.3.4). Catalysed by monoamine oxidase: aofH.
* 5-Hydroxyindoleacetaldehyde => 5-Hydroxyindoleacetate. 5-Hydroxyindoleacetaldehyde + NAD+ + H2O <=> 5-Hydroxyindoleacetate + H+ + NADH (R04903, EC 1.2.1.3). Catalysed by aldehyde dehydrogenase (NAD+): HKBT1_0158, HKBT1_0239, aldA.
* Tryptamine => Indole-3-acetaldehyde. Tryptamine + H2O + Oxygen <=> Indole-3-acetaldehyde + Ammonia + Hydrogen peroxide (R02173, EC 1.4.3.4). Catalysed by monoamine oxidase: aofH.
